Cardiolipin Biosynthesis CL(10:0/i-14:0/a-17:0/i-22:0) (SMP0181227, PW182919)

Organism: Homo sapiens
Category: Metabolic

Summary
Cardiolipin (CL) is an important component of the inner mitochondrial membrane where it constitutes about 20% of the total lipid composition. It is essential for the optimal function of numerous enzymes that are involved in mitochondrial energy metabolism (Wikipedia). Cardiolipin biosynthesis occurs mainly in the mitochondria, but there also exists an alternative synthesis route for CDP-diacylglycerol that takes place in the endoplasmic reticulum. This second route may supplement this pathway. All membrane-localized enzymes are coloured dark green in the image. First, dihydroxyacetone phosphate (or glycerone phosphate) from glycolysis is used by the cytosolic enzyme glycerol-3-phosphate dehydrogenase [NAD(+)] to synthesize sn-glycerol 3-phosphate. Second, the mitochondrial outer membrane enzyme glycerol-3-phosphate acyltransferase esterifies an acyl-group to the sn-1 position of sn-glycerol 3-phosphate to form 1-acyl-sn-glycerol 3-phosphate (lysophosphatidic acid or LPA). Third, the enzyme 1-acyl-sn-glycerol-3-phosphate acyltransferase converts LPA into phosphatidic acid (PA or 1,2-diacyl-sn-glycerol 3-phosphate) by esterifying an acyl-group to the sn-2 position of the glycerol backbone. PA is then transferred to the inner mitochondrial membrane to continue cardiolipin synthesis. Fourth, magnesium-dependent phosphatidate cytidylyltransferase catalyzes the conversion of PA into CDP-diacylglycerol. Fifth, CDP-diacylglycerol--glycerol-3-phosphate 3-phosphatidyltransferase synthesizes phosphatidylglycerophosphate (PGP). Sixth, phosphatidylglycerophosphatase and protein-tyrosine phosphatase dephosphorylates PGP to form phosphatidylglycerol (PG). Last, cardiolipin synthase catalyzes the synthesis of cardiolipin by transferring a phosphatidyl group from a second CDP-diacylglycerol to PG. It requires a divalent metal cation cofactor.

Reactions among these elements
1. Dihydroxyacetone phosphate + NADH => Glycerol 3-phosphate + NAD; catalyst: Glycerol-3-phosphate dehydrogenase [NAD(+)], cytoplasmic (GPD1)
2. Decanoyl-CoA + Glycerol 3-phosphate => Coenzyme A + LysoPA(10:0/0:0); catalyst: Glycerol-3-phosphate acyltransferase (GPAM), glycerol-3-phosphate acyltransferase
3. LysoPA(10:0/0:0) + Isotetradecanoyl-CoA => Coenzyme A + PA(10:0/i-14:0); catalyst: 1-Acyl-sn-glycerol-3-phosphate acyltransferase epsilon

Proteins
Glycerol-3-phosphate dehydrogenase [NAD(+)], cytoplasmic (GPD1, P21695); 1-Acyl-sn-glycerol-3-phosphate acyltransferase epsilon (AGPAT5, Q9NUQ2); Phosphatidate cytidylyltransferase 2 (CDS2, O95674); CDP-diacylglycerol--glycerol-3-phosphate 3-phosphatidyltransferase, mitochondrial (PGS1, Q32NB8); Phosphatidylglycerophosphatase and protein-tyrosine phosphatase 1 (PTPMT1, Q8WUK0); Cardiolipin synthase (CRLS1, Q9UJA2); Glycerol-3-phosphate acyltransferase

Genes in the diagram
GPAM

Metabolites
CDP-DG(a-17:0/i-22:0); Coenzyme A; Cytidine monophosphate; Cytidine triphosphate; Decanoyl-CoA; Dihydroxyacetone phosphate; Glycerol 3-phosphate; Hydrogen Ion; Isotetradecanoyl-CoA; LysoPA(10:0/0:0); NAD; NADH; PA(10:0/i-14:0); PG(16:0/16:0); Phosphate; Pyrophosphate; Water

References
PMID 16678169, PMID 21173190, PMID 22409430, PMID 18238778, PMID 24549054, PMID 7772607, PMID 14702039, PMID 17974005